# Steroid degradation - Francisella sp. LA112445
KEGG pathway frl00984
Organism: Francisella sp. LA112445 (Prokaryotes > Bacteria > other Gammaproteobacteria > Francisella)
The steps and any description are KEGG's general ones. This genome's genes are matched to them by orthology.
Class: Metabolism > Xenobiotics biodegradation and metabolism

Reactions:
- 3-[(3aS,4S,5R,7aS)-5-Hydroxy-7a-methyl-1-oxooctahydro-1H-inden-4-yl]-3-oxopropanoyl-CoA => Acetyl-CoA + (3aS,4S,5R,7aS)-5-Hydroxy-7a-methyl-1-oxooctahydro-1H-indene-4-carboxyl-CoA. 3-[(3aS,4S,5R,7aS)-5-Hydroxy-7a-methyl-1-oxooctahydro-1H-inden-4-yl]-3-oxopropanoyl-CoA + CoA <=> (3aS,4S,5R,7aS)-5-Hydroxy-7a-methyl-1-oxooctahydro-1H-indene-4-carboxyl-CoA + Acetyl-CoA (R13479, EC 2.3.1.16). Catalysed by acetyl-CoA acyltransferase: FIP56_02665.
- 9-Carboxy-6-methyl-3,7-dioxononanoyl-CoA => Acetyl-CoA + 7-Carboxy-4-methyl-5-oxoheptanoyl-CoA. 9-Carboxy-6-methyl-3,7-dioxononanoyl-CoA + CoA <=> 7-Carboxy-4-methyl-5-oxoheptanoyl-CoA + Acetyl-CoA (R13483, EC 2.3.1.16). Catalysed by acetyl-CoA acyltransferase: FIP56_02665.
- 3,24-Dioxocholest-4-en-26-oyl-CoA => Propanoyl-CoA + 3-Oxochol-4-en-24-oyl-CoA. 3,24-Dioxocholest-4-en-26-oyl-CoA + CoA <=> 3-Oxochol-4-en-24-oyl-CoA + Propanoyl-CoA (R13467, EC 2.3.1.16). Catalysed by acetyl-CoA acyltransferase: FIP56_02665.
- 3,22-Dioxochol-4-en-24-oyl-CoA => Acetyl-CoA + 3-Oxopregnene-20-carboxyl-CoA. 3,22-Dioxochol-4-en-24-oyl-CoA + CoA <=> 3-Oxopregnene-20-carboxyl-CoA + Acetyl-CoA (R13471, EC 2.3.1.16). Catalysed by acetyl-CoA acyltransferase: FIP56_02665.
